One subsystem of EMBL GEMs Brevibacterium casei S18, a genome-scale metabolic model of Brevibacterium casei S18: 15 reactions and 17 genes.
The model file names no subsystems; reactions are grouped by the subsystem or pathway that their identifiers have in BiGG, VMH, KEGG or MetaCyc, so a group may be only a fragment of its pathway.

1. Phosphoribosylpyrophosphate synthetase, EC 2.7.6.1
   ATP + Alpha-D-Ribose 5-phosphate <=> AMP + H+ + 5-Phospho-alpha-D-ribose 1-diphosphate  (cytosol)
   Genes: I6G93_RS00760 [WP_009374417_1]

2. ATP phosphoribosyltransferase, EC 2.4.2.17
   ATP + 5-Phospho-alpha-D-ribose 1-diphosphate => Diphosphate + 1-(5-Phosphoribosyl)-ATP  (cytosol)
   Genes: hisG [WP_009377171_1]

3. Phosphoribosyl-ATP pyrophosphatase, EC 3.6.1.31
   H2O + 1-(5-Phosphoribosyl)-ATP => H+ + Diphosphate + 1-(5-Phosphoribosyl)-AMP  (cytosol)
   Genes: WP_009377170.1 or hisI [WP_009377176_1]

4. Phosphoribosyl-AMP cyclohydrolase, EC 3.5.4.19
   H2O + 1-(5-Phosphoribosyl)-AMP => 1-(5-Phosphoribosyl)-5-[(5-phosphoribosylamino)methylideneamino]imidazole-4-carboxamide  (cytosol)
   Genes: hisI [WP_009377176_1]

5. 1-(5-phosphoribosyl)-5-[(5-phosphoribosylamino)methylideneamino)imidazole-4-carboxamide isomerase, EC 5.3.1.16
   1-(5-Phosphoribosyl)-5-[(5-phosphoribosylamino)methylideneamino]imidazole-4-carboxamide <=> 5-[(5-phospho-1-deoxyribulos-1-ylamino)methylideneamino]-1-(5-phosphoribosyl)imidazole-4-carboxamide  (cytosol)
   Genes: WP_009378542.1

6. Imidazole-glycerol-3-phosphate synthase, EC 4.1.3.-
   L-Glutamine + 5-[(5-phospho-1-deoxyribulos-1-ylamino)methylideneamino]-1-(5-phosphoribosyl)imidazole-4-carboxamide => 5-Amino-1-(5-Phospho-D-ribosyl)imidazole-4-carboxamide + D-erythro-1-(Imidazol-4-yl)glycerol 3-phosphate + L-Glutamate + H+  (cytosol)
   Genes: WP_009377175.1

7. Imidazoleglycerol-phosphate dehydratase, EC 4.2.1.19
   D-erythro-1-(Imidazol-4-yl)glycerol 3-phosphate => H2O + 3-(Imidazol-4-yl)-2-oxopropyl phosphate  (cytosol)
   Genes: WP_009378536.1

8. Histidinol-phosphate transaminase, EC 2.6.1.9
   L-Glutamate + 3-(Imidazol-4-yl)-2-oxopropyl phosphate => 2-Oxoglutarate + L-Histidinol phosphate  (cytosol)
   Genes: WP_009378535.1 or I6G93_RS07910 [WP_009379528_1]

9. Histidinol-phosphatase, EC 3.1.3.15
   H2O + L-Histidinol phosphate => L-Histidinol + Phosphate  (cytosol)
   Genes: WP_009375253.1

10. Histidinol dehydrogenase, EC 1.1.1.23
   H2O + L-Histidinol + 2 NAD+ => 3 H+ + L-Histidine + 2 NADH  (cytosol)
   Genes: WP_009379910.1

11. Histidase r, EC 4.3.1.3
   L-Histidine => Ammonium + Urocanate  (cytosol)
   Genes: WP_009377538.1

12. Urocanase, EC 4.2.1.49
   H2O + Urocanate => 4-Imidazolone-5-propanoate  (cytosol)
   Genes: WP_009377541.1

13. Imidazolonepropionase, EC 3.5.2.7
   H2O + 4-Imidazolone-5-propanoate => H+ + N-Formimidoyl-L-glutamate  (cytosol)
   Genes: WP_009374588.1 or WP_009377540.1 or WP_009377604.1

14. FORGLUIH, EC 3.5.3.13
   2 H+ + H2O + N-Formimidoyl-L-glutamate => Ammonia + N-Formyl-L-glutamate  (cytosol)
   Genes: WP_009377536.1

15. N-Formyl-L-glutamate amidohydrolase, EC 3.5.1.68
   H2O + N-Formyl-L-glutamate => Formate + L-Glutamate + 2 H+  (cytosol)

Genes: hisG, WP_009377536.1, WP_009377538.1, WP_009379910.1, WP_009375253.1, WP_009378535.1, I6G93_RS07910, WP_009377175.1, WP_009378536.1, WP_009374588.1, WP_009377540.1, WP_009377604.1, hisI, WP_009377170.1, WP_009378542.1, I6G93_RS00760, WP_009377541.1

Subsystem: Histidine metabolism